De Novo Triacylglycerol Biosynthesis TG(i-20:0/i-12:0/i-19:0) (SMP0111200, PW112243)

Organism: Bos taurus
Category: Metabolic
Propagated by homology from PW041288

Summary:
A triglyceride (TG, triacylglycerol, TAG, or triacylglyceride) is an ester derived from glycerol and three fatty acids. Triglycerides are the main constituents of body fat in humans and other animals, as well as vegetable fat. They are also present in the blood to enable the bidirectional transference of adipose fat and blood glucose from the liver, and are a major component of human skin oils (Wikipedia). De novo biosynthesis of triglycerides is also known as the phosphatidic acid pathway, and it is mainly associated with the liver and adipose tissue. All membrane-localized enzymes are coloured dark green in the image. First, dihydroxyacetone phosphate (or glycerone phosphate) from glycolysis is used by the cytosolic enzyme glycerol-3-phosphate dehydrogenase [NAD(+)] to synthesize sn-glycerol 3-phosphate. Second, the mitochondrial outer membrane enzyme glycerol-3-phosphate acyltransferase esterifies an acyl-group to the sn-1 position of sn-glycerol 3-phosphate to form 1-acyl-sn-glycerol 3-phosphate (lysophosphatidic acid or LPA). The next three steps are localized to the endoplasmic reticulum membrane. The enzyme 1-acyl-sn-glycerol-3-phosphate acyltransferase converts LPA into phosphatidic acid (1,2-diacyl-sn-glycerol 3-phosphate) by esterifying an acyl-group to the sn-2 position of the glycerol backbone. Next, magnesium-dependent phosphatidate phosphatase catalyzes the conversion of phosphatidic acid into diacylglycerol. Last, the enzyme diacylglycerol O-acyltransferase synthesizes triacylglycerol from diacylglycerol and a fatty acyl-CoA.

Proteins:
Glycerol-3-phosphate dehydrogenase [NAD(+)], cytoplasmic (GPD1, Q5EA88); Dihydroxyacetone phosphate acyltransferase (GNPAT, A4IF87); Lipin 1 (LPIN1, E1BPE8); Diacylglycerol O-acyltransferase 1 (DGAT1, Q8MK44); 1-acyl-sn-glycerol-3-phosphate acyltransferase alpha (AGPAT1, Q95JH2)

Metabolites:
Coenzyme A; DG(i-20:0/i-12:0/0:0); Dihydroxyacetone phosphate; Glycerol 3-phosphate; Hydrogen Ion; Isododecanoyl-CoA; Isoeicosanoyl-CoA; Isononadecanoyl-CoA; LPA(i-20:0/0:0); NAD; NADH; PA(i-20:0/i-12:0); Phosphate; TG(i-20:0/i-12:0/i-19:0); Water

Reactions and transport:
1. NADH + Dihydroxyacetone phosphate + Hydrogen Ion => NAD + Glycerol 3-phosphate; enzyme: Glycerol-3-phosphate dehydrogenase [NAD(+)], cytoplasmic (GPD1)
2. Isoeicosanoyl-CoA + Glycerol 3-phosphate => Coenzyme A + LPA(i-20:0/0:0); enzyme: Dihydroxyacetone phosphate acyltransferase (GNPAT)
3. Transport: LPA(i-20:0/0:0) [Mitochondrial Outer Membrane] => LPA(i-20:0/0:0) [Endoplasmic Reticulum Membrane]
4. LPA(i-20:0/0:0) + Isododecanoyl-CoA => Coenzyme A + PA(i-20:0/i-12:0); enzyme: 1-acyl-sn-glycerol-3-phosphate acyltransferase alpha (AGPAT1)
5. PA(i-20:0/i-12:0) + Water => DG(i-20:0/i-12:0/0:0) + Phosphate; enzyme: Lipin 1 (LPIN1)
6. DG(i-20:0/i-12:0/0:0) + Isononadecanoyl-CoA => Coenzyme A + TG(i-20:0/i-12:0/i-19:0); enzyme: Diacylglycerol O-acyltransferase 1 (DGAT1)

Linked pathways:
Glycolysis via Dihydroxyacetone phosphate

References:
PMID 8944226